909952.3 (emmamglass/PATHGENN): Thiamine metabolism
Organism: Cutibacterium acnes 266
10 reactions and 14 genes.
The model file names no subsystems; reactions are grouped by the subsystem or pathway that their identifiers have in BiGG, VMH, KEGG or MetaCyc, so a group may be only a fragment of its pathway.
The model names genes by KEGG entries, such as pra:PALO_10060. These are probably homologs, not this organism's own genes.

1. Hydroxyethylthiazole Kinase (rxn31983_c), EC 2.7.1.50
   4-Methyl-5--2-hydroxyethyl-thiazole + ATP <-> 4-Methyl-5--2-phosphoethyl-thiazole + ADP + H+  (cytosol)
   Genes: pra:PALO_10060 or pav:TIA2EST22_04410

2. Tmp-Ppase (rxn29006_c), EC 2.5.1.3
   4-Amino-2-methyl-5-diphosphomethylpyrimidine + H+ + 4-Methyl-5--2-phosphoethyl-thiazole <-> Thiamine phosphate + PPi  (cytosol)
   Genes: mett:CIT01_02140 or pak:HMPREF0675_3116 or pak:HMPREF0675_3944

3. Rxnqt-4191.D (rxn33098_c), EC 3.1.3.-, 3.1.3.100, 3.1.3.2
   H2O + Thiamine phosphate -> Thiamin + Phosphate + H+  (cytosol)
   Genes: llm:llmg_1854 or paw:PAZ_c13210 or psuu:Psuf_007680

4. Thiamin Diphosphate Phosphohydrolase (rxn31790_c), EC 3.6.1.15
   H2O + TPP <-> Phosphate + H+ + Thiamine phosphate  (cytosol)
   Genes: paw:PAZ_c13210 or psuu:Psuf_007680

5. ATP:thiamin-phosphate phosphotransferase (rxn38718_c), EC 2.7.4.16
   ATP + Thiamine phosphate -> ADP + TPP  (cytosol)
   Genes: pac:PPA1357

6. glycine oxidase (rxn07295_c), EC 1.4.3.19
   Glycine -> Iminoglycine + 2 H+  (cytosol)
   Genes: pac:PPA0520

7. 1-Deoxy-D-Xylulose-5-Phosphate Synthase (rxn27845_c), EC 2.2.1.7
   Pyruvate + H+ + Glyceraldehyde3-phosphate -> 1-deoxy-D-xylulose5-phosphate + CO2  (cytosol)
   Genes: pac:PPA1062

8. Hydroxymethylpyrimidine Kinase (Phosphorylating) (rxn28046_c), EC 2.7.1.49
   Toxopyrimidine + ATP <-> ADP + H+ + 4-Amino-5-phosphomethyl-2-methylpyrimidine  (cytosol)
   Genes: cacn:RN83_00985 or pacn:TIA1EST1_00560

9. Hydroxymethylpyrimidine Phosphokinase (rxn28109_c), EC 2.7.4.7
   4-Amino-5-phosphomethyl-2-methylpyrimidine + ATP <-> ADP + 4-Amino-2-methyl-5-diphosphomethylpyrimidine  (cytosol)
   Genes: cacn:RN83_00985 or pacn:TIA1EST1_00560

10. Thiamin Hydrolase (rxn32104_c), EC 3.5.99.2
   Toxopyrimidine + 4-Methyl-5--2-hydroxyethyl-thiazole -> H2O + Thiamin  (cytosol)
   Genes: pac:PPA1507